Galactose metabolism in Chlamydia trachomatis L2b/Ams1
Subsystem of Path2Models BMID000000142068, a genome-scale metabolic model of Chlamydia trachomatis L2b/Ams1. It holds 5 reactions and 2 genes.
The model assigns no subsystems; reactions are grouped by the KEGG pathway of their KEGG reaction, so a group may be only a fragment of its pathway. Arrows are two-way because the pipeline did not curate directions.

- H(+) + D-tagatose 1,6-bisphosphate + ADP <=> ATP + D-tagatofuranose 6-phosphate(2-) in the intracellular. ATP:D-tagatose-6-phosphate 1-phosphotransferase (EC 2.7.1.11, 2.7.1.144, 2.7.1.145, 2.7.1.56), encoded by L2BAMS1_00206. KEGG R03236.
- 2 H(+) + D-tagatose 1,6-bisphosphate + CDP <=> CTP(3-) + D-tagatofuranose 6-phosphate(2-) in the intracellular. CTP:D-Tagatose 6-phosphate 1-phosphotransferase (EC 2.7.1.11), encoded by L2BAMS1_00206. KEGG R03237.
- 2 H(+) + D-tagatose 1,6-bisphosphate + UDP <=> UTP (3-) + D-tagatofuranose 6-phosphate(2-) in the intracellular. UTP:D-Tagatose 6-phosphate 1-phosphotransferase (EC 2.7.1.11), encoded by L2BAMS1_00206. KEGG R03238.
- 2 H(+) + D-tagatose 1,6-bisphosphate + IDP <=> ITP(3-) + D-tagatofuranose 6-phosphate(2-) in the intracellular. ITP:D-Tagatose 6-phosphate 1-phosphotransferase (EC 2.7.1.11), encoded by L2BAMS1_00206. KEGG R03239.
- alpha-D-glucose 6-phosphate(2-) <=> alpha-D-glucose 1-phosphate(2-) in the intracellular. alpha-D-Glucose 1-phosphate 1,6-phosphomutase (EC 5.4.2.10, 5.4.2.2, 5.4.2.5, 5.4.2.6, 5.4.2.8), encoded by MetaCyc_GJU4_309_MONOMER. KEGG R00959.

Genes: L2BAMS1_00206, MetaCyc_GJU4_309_MONOMER